Nicotinate and nicotinamide metabolism in Bacillus amyloliquefaciens (strain ATCC 23350 / DSM 7 / BCRC 11601 / NBRC 15535 / NRRL B-14393)
Subsystem of Path2Models BMID000000141867, a genome-scale metabolic model of Bacillus amyloliquefaciens (strain ATCC 23350 / DSM 7 / BCRC 11601 / NBRC 15535 / NRRL B-14393). It holds 16 reactions and 11 genes.
The model assigns no subsystems; reactions are grouped by the KEGG pathway of their KEGG reaction, so a group may be only a fragment of its pathway. Arrows are two-way because the pipeline did not curate directions.

1. L-aspartate:oxygen oxidoreductase, EC 1.4.3.16
   H(+) + hydrogen peroxide + Iminoaspartate ⇌ dioxygen + L-aspartate(1-)  (intracellular)
   Genes: BAMF_2593

2. L-aspartate:NADP+ oxidoreductase (deaminating), EC 1.4.1.21
   H(+) + H(+) + Iminoaspartate + NADPH ⇌ L-aspartate(1-) + NADP(+)  (intracellular)
   Genes: BAMF_2593

3. L-aspartate:NAD+ oxidoreductase (deaminating), EC 1.4.1.21
   H(+) + H(+) + NADH(2-) + Iminoaspartate ⇌ L-aspartate(1-) + NAD(+)  (intracellular)
   Genes: BAMF_2593

4. deamido-NAD+:ammonia ligase (AMP-forming), EC 6.3.1.5, 6.3.5.1
   H(+) + diphosphate(3-) + AMP + NAD(+) ⇌ NH4(+) + ATP + deamido-NAD(2-)  (intracellular)
   Genes: BAMF_0286

5. ATP:nicotinamide-nucleotide adenylyltransferase, EC 2.7.7.1, 2.7.7.18
   H(+) + nicotinate beta-D-ribonucleotide + ATP ⇌ diphosphate(3-) + deamido-NAD(2-)  (intracellular)
   Genes: BAMF_2462

6. Deamido-NAD+:L-glutamine amido-ligase (AMP-forming), EC 6.3.1.5, 6.3.5.1
   H2O + ATP + deamido-NAD(2-) + L-glutamine zwitterion ⇌ H(+) + diphosphate(3-) + AMP + NAD(+) + L-glutamate  (intracellular)
   Genes: BAMF_0286

7. ATP:nicotinamide-nucleotide adenylyltransferase, EC 2.7.7.1, 2.7.7.18
   H(+) + ATP + beta-nicotinamide D-ribonucleotide ⇌ diphosphate(3-) + NAD(+)  (intracellular)
   Genes: BAMF_2462

8. ATP:NAD+ 2'-phosphotransferase, EC 2.7.1.23
   H(+) + NADP(+) + ADP ⇌ ATP + NAD(+)  (intracellular)
   Genes: BAMF_1235 or BAMF_2746

9. NADPH:NAD+ oxidoreductase, EC 1.6.1.1, 1.6.1.2
   NADPH + NAD(+) ⇌ NADH(2-) + NADP(+)  (intracellular)
   Genes: BAMF_1235 or BAMF_2746

10. Nicotinate-nucleotide:pyrophosphate phosphoribosyltransferase (carboxylating), EC 2.4.2.19
   2 H(+) + 5-phosphoribosyl diphosphate + quinolinate(2-) ⇌ diphosphate(3-) + CO(2) + nicotinate beta-D-ribonucleotide  (intracellular)
   Genes: BAMF_2592

11. Nicotinate D-ribonucleotide phosphohydrolase, EC 3.1.3.5
   nicotinate beta-D-ribonucleotide + H2O ⇌ beta-D-ribosylnicotinate + phosphate  (intracellular)
   Genes: BAMF_1015

12. Nicotinate D-ribonucleoside:orthophosphate ribosyltransferase, EC 2.4.2.1
   H(+) + nicotinate + alpha-D-ribose 1-phosphate(2-) ⇌ beta-D-ribosylnicotinate + phosphate  (intracellular)
   Genes: BAMF_2038 or BAMF_2244

13. Nicotinate D-ribonucleotide:diphosphate phosphoribosyltransferase, EC 2.4.2.11
   H(+) + nicotinate + 5-phosphoribosyl diphosphate ⇌ diphosphate(3-) + nicotinate beta-D-ribonucleotide  (intracellular)
   Genes: BAMF_2974

14. glycerone phosphate:iminosuccinate alkyltransferase (cyclizing), EC 2.5.1.72
   Iminoaspartate + glycerone phosphate ⇌ 2 H2O + quinolinate(2-) + phosphate  (intracellular)
   Genes: BAMF_2591

15. Nicotinamide ribonucleotide phosphohydrolase, EC 3.1.3.5
   H2O + beta-nicotinamide D-ribonucleotide ⇌ beta-nicotinamide D-riboside + phosphate  (intracellular)
   Genes: BAMF_1015

16. N-Ribosylnicotinamide:orthophosphate ribosyltransferase, EC 2.4.2.1
   H(+) + nicotinamide + alpha-D-ribose 1-phosphate(2-) ⇌ beta-nicotinamide D-riboside + phosphate  (intracellular)
   Genes: BAMF_2038 or BAMF_2244

Genes: BAMF_2593, BAMF_2591, BAMF_2592, BAMF_1015, BAMF_2038, BAMF_2244, BAMF_2462, BAMF_0286, BAMF_2974, BAMF_1235, BAMF_2746